A KEGG organism pathway
Organism: Corynebacterium pseudotuberculosis 267 (Prokaryotes > Bacteria > Actinomycetota > Corynebacterium)
The steps and any description are KEGG's general ones. This genome's genes are matched to them by orthology.

[Reactions]
Trinitrotoluene => 4-Hydroxylamino-2,6-dinitrotoluene. Trinitrotoluene + 2 NADPH + 2 H+ <=> 4-Hydroxylamino-2,6-dinitrotoluene + 2 NADP+ + H2O (R08014, EC 1.-.-.-). Catalysed by N-ethylmaleimide reductase: nemA (Cp267_0325).
Trinitrotoluene => 4-Hydroxylamino-2,6-dinitrotoluene. Trinitrotoluene + 2 NADH + 2 H+ <=> 4-Hydroxylamino-2,6-dinitrotoluene + 2 NAD+ + H2O (R08017, EC 1.-.-.-). Catalysed by N-ethylmaleimide reductase: nemA.
Trinitrotoluene => 2-Hydroxylamino-4,6-dinitrotoluene. Trinitrotoluene + 2 NADH + 2 H+ <=> 2-Hydroxylamino-4,6-dinitrotoluene + 2 NAD+ + H2O (R08042, EC 1.-.-.-). Catalysed by N-ethylmaleimide reductase: nemA.

Name of this pathway: Nitrotoluene degradation - Corynebacterium pseudotuberculosis 267
KEGG pathway cor00633
Class: Metabolism > Xenobiotics biodegradation and metabolism
